MegaModel for ASV00190;seqs=154591;samples=417 from 1 members (ModelSEED/MicrobiomeNotebooks): Nucleotide interconversion
Organism: Clostridium sp. SS2/1
11 reactions and 12 genes.
The model file names no subsystems; reactions are grouped by the subsystem or pathway that their identifiers have in BiGG, VMH, KEGG or MetaCyc, so a group may be only a fragment of its pathway.

- dTTP + AMP <-> dTDP + ADP in the cytosol. adenylate kinase (dTTP), encoded by 411484.7.2096_17.peg.
- dUTP + AMP <-> dUDP + ADP in the cytosol. adenylate kinase (dUTP), encoded by 411484.7.2096_17.peg.
- ATP + dUMP <-> ADP + dUDP in the cytosol. ATP:dUMP Phosphotransferase (EC 3.2.1.18), encoded by 411484.7.peg.1561.
- CTP + AMP <-> CDP + ADP in the cytosol. adenylate kinase (CTP), encoded by 411484.7.2096_17.peg.
- dATP + AMP <-> dADP + ADP in the cytosol. adenylate kinase (dATP), encoded by 411484.7.2096_17.peg.
- dAMP(2-) + ATP <-> ADP + dADP in the cytosol. ATP:AMP Phosphotransferase Ec:2.7.4.11, encoded by 411484.7.peg.2096.
- dCTP + AMP <-> dCDP + ADP in the cytosol. adenylate kinase (dCTP), encoded by 411484.7.2096_17.peg.
- dGTP + AMP <-> dGDP + ADP in the cytosol. adenylate kinase (dGTP), encoded by 411484.7.2096_17.peg.
- ITP(3-) + Cytidine -> IDP(3-) + CMP + H+ in the cytosol. ITPcytidine 5-phosphotransferase (EC 2.7.4.14), encoded by 411484.7.peg.1201 or 411484.7.peg.1298 or 411484.7.peg.1544 or (411484.7.peg.1709 and 411484.7.peg.2219) or 411484.7.peg.2944 or 411484.7.peg.396.
- Cytidine + UTP -> UDP + CMP + H+ in the cytosol. UTPcytidine 5-phosphotransferase (EC 2.7.1.48), encoded by 411484.7.peg.2337 or 411484.7.peg.840.
- AMP + UTP <-> ADP + UDP in the cytosol. Uridine triphosphate:AMP phosphotransferase (EC 2.7.4.10), encoded by 411484.7.2096_17.peg.